One subsystem of model (SysBioChalmers/EnzymeConstrained_humanModels), a genome-scale metabolic model of Homo sapiens: 126 reactions and 2 genes.

- cholesterol-ester pool => 0.0001 cholesterol-ester-10,13,16,19-docosa + 0.0001 cholesterol-ester-10,13,16-docosa + 0.0001 cholesterol-ester-10-hepta + 0.0001 cholesterol-ester-11,14,17-eico + 0.0001 cholesterol-ester-11,14-eicosa + 0.0001 cholesterol-ester-11-docose + 0.0001 cholesterol-ester-11-eico + 0.0001 cholesterol-ester-12,15,18,21-tetracosa + 0.0001 cholesterol-ester-13,16,19-doco + 0.0001 cholesterol-ester-13,16-docosa + 0.0001 cholesterol-ester-13-docose + 0.0001 cholesterol-ester-13-eicose + 0.0001 cholesterol-ester-13-octade + 0.0001 cholesterol-ester-15-tetra + 0.0041 cholesterol-ester-4,7,10,13,16,19-doco + 0.0001 cholesterol-ester-4,7,10,13,16-docosa + 0.0071 cholesterol-ester-5,8,11,14,17-eico + 0.0001 cholesterol-ester-5,8,11-eico + 0.0001 cholesterol-ester-5-tetra + 0.0001 cholesterol-ester-6,9,12,15,18,21-tetra + 0.0001 cholesterol-ester-6,9,12,15,18-tetraco + 0.0001 cholesterol-ester-6,9,12,15-octa + 0.0001 cholesterol-ester-6,9-octa + 0.0001 cholesterol-ester-7,10,13,16,19-docosa + 0.0001 cholesterol-ester-7,10,13,16-docosa + 0.0406 cholesterol-ester-7-hexa + 0.0001 cholesterol-ester-7-octade + 0.0001 cholesterol-ester-7-tetrade + 0.0001 cholesterol-ester-8,11,14,17-eico + 0.0001 cholesterol-ester-8,11-eico + 0.0001 cholesterol-ester-9,12,15,18,21-tetra + 0.0001 cholesterol-ester-9,12,15,18-tetraco + 0.0001 cholesterol-ester-9-eicose + 0.0001 cholesterol-ester-9-heptade + 0.0001 cholesterol-ester-9-octa + 0.0001 cholesterol-ester-9-tetrade + 0.0518 cholesterol-ester-arach + 0.0001 cholesterol-ester-cis-vac + 0.005 cholesterol-ester-dihomo-gamma + 0.0001 cholesterol-ester-docosa + 0.0001 cholesterol-ester-eico + 0.0001 cholesterol-ester-gamma-lin + 0.0001 cholesterol-ester-heneico + 0.0001 cholesterol-ester-hepta + 0.0001 cholesterol-ester-hexacosa + 0.0001 cholesterol-ester-hexecose + 0.0001 cholesterol-ester-laur + 0.5254 cholesterol-ester-lin + 0.0061 cholesterol-ester-linolen + 0.0081 cholesterol-ester-myrist + 0.0001 cholesterol-ester-nanode + 0.1958 cholesterol-ester-ol + 0.138 cholesterol-ester-palm + 0.0001 cholesterol-ester-palmn + 0.0001 cholesterol-ester-penta + 0.0132 cholesterol-ester-stea + 0.0001 cholesterol-ester-tetraco + 0.0001 cholesterol-ester-trico + 0.0001 cholesterol-ester-tridec in the lysosome. HMR_3537, no gene assigned.
- cholesterol-ester-4,7,10,13,16,19-doco + H2O => cholesterol + DHA + H+ in the lysosome. HMR_3581 (EC 3.1.1.13), encoded by LIPA.
- cholesterol-ester-5,8,11,14,17-eico + H2O => cholesterol + EPA + H+ in the lysosome. HMR_3577 (EC 3.1.1.13), encoded by LIPA.
- cholesterol-ester-7-hexa + H2O => 7-palmitoleic acid + cholesterol + H+ in the lysosome. HMR_3546 (EC 3.1.1.13), encoded by LIPA.
- cholesterol-ester-arach + H2O => arachidonate + cholesterol + H+ in the lysosome. HMR_3589 (EC 3.1.1.13), encoded by LIPA. PMID 11230747, 8112342.
- cholesterol-ester-dihomo-gamma + H2O => cholesterol + dihomo-gamma-linolenate + H+ in the lysosome. HMR_3588 (EC 3.1.1.13), encoded by LIPA.
- cholesterol-ester-lin + H2O => cholesterol + H+ + linoleate in the lysosome. HMR_3586 (EC 3.1.1.13), encoded by LIPA. PMID 11230747, 8112342.
- cholesterol-ester-linolen + H2O => cholesterol + H+ + linolenate in the lysosome. HMR_3574 (EC 3.1.1.13), encoded by LIPA.
- cholesterol-ester-myrist + H2O => cholesterol + H+ + myristic acid in the lysosome. HMR_3540 (EC 3.1.1.13), encoded by LIPA.
- cholesterol-ester-ol + H2O => cholesterol + H+ + oleate in the lysosome. HMR_3552 (EC 3.1.1.13), encoded by LIPA. PMID 11230747, 8112342.
- cholesterol-ester-palm + H2O => cholesterol + H+ + palmitate in the lysosome. HMR_3545 (EC 3.1.1.13), encoded by LIPA. PMID 11230747, 8112342.
- cholesterol-ester-stea + H2O => cholesterol + H+ + stearate in the lysosome. HMR_3551 (EC 3.1.1.13), encoded by LIPA. PMID 11230747, 8112342.
- cholesterol + lauroyl-CoA => cholesterol-ester-laur + CoA in the endoplasmic reticulum. Acyl Coenzyme A:Cholesterol O-Acyltransferase (EC 2.3.1.26), encoded by SOAT1.
- cholesterol-ester-laur + H2O => cholesterol + H+ + lauric acid in the endoplasmic reticulum. Steryl-Ester Acylhydrolase (EC 3.1.1.13), encoded by LIPA.
- cholesterol + tridecanoyl-CoA => cholesterol-ester-tridec + CoA in the endoplasmic reticulum. Acyl Coenzyme A:Cholesterol O-Acyltransferase (EC 2.3.1.26), encoded by SOAT1.
- cholesterol-ester-tridec + H2O => cholesterol + H+ + tridecylic acid in the endoplasmic reticulum. Steryl-Ester Acylhydrolase (EC 3.1.1.13), encoded by LIPA.
- cholesterol + myristoyl-CoA => cholesterol-ester-myrist + CoA in the endoplasmic reticulum. Acyl Coenzyme A:Cholesterol O-Acyltransferase (EC 2.3.1.26), encoded by SOAT1.
- cholesterol-ester-myrist + H2O => cholesterol + H+ + myristic acid in the endoplasmic reticulum. Steryl-Ester Acylhydrolase (EC 3.1.1.13), encoded by LIPA.
- (9E)-tetradecenoyl-CoA + cholesterol => cholesterol-ester-9-tetrade + CoA in the endoplasmic reticulum. Acyl Coenzyme A:Cholesterol O-Acyltransferase (EC 2.3.1.26), encoded by SOAT1.
- cholesterol-ester-9-tetrade + H2O => (9E)-tetradecenoic acid + cholesterol + H+ in the endoplasmic reticulum. Steryl-Ester Acylhydrolase (EC 3.1.1.13), encoded by LIPA.
- (7Z)-tetradecenoyl-CoA + cholesterol => cholesterol-ester-7-tetrade + CoA in the endoplasmic reticulum. Acyl Coenzyme A:Cholesterol O-Acyltransferase (EC 2.3.1.26), encoded by SOAT1.
- cholesterol-ester-7-tetrade + H2O => (7Z)-tetradecenoic acid + cholesterol + H+ in the endoplasmic reticulum. Steryl-Ester Acylhydrolase (EC 3.1.1.13), encoded by LIPA.
- 5-tetradecenoyl-CoA + cholesterol => cholesterol-ester-5-tetra + CoA in the endoplasmic reticulum. Acyl Coenzyme A:Cholesterol O-Acyltransferase (EC 2.3.1.26), encoded by SOAT1.
- cholesterol-ester-5-tetra + H2O => cholesterol + H+ + physeteric acid in the endoplasmic reticulum. Steryl-Ester Acylhydrolase (EC 3.1.1.13), encoded by LIPA.
- cholesterol + pentadecanoyl-CoA => cholesterol-ester-penta + CoA in the endoplasmic reticulum. Acyl Coenzyme A:Cholesterol O-Acyltransferase (EC 2.3.1.26), encoded by SOAT1.
- cholesterol-ester-penta + H2O => cholesterol + H+ + pentadecylic acid in the endoplasmic reticulum. Steryl-Ester Acylhydrolase (EC 3.1.1.13), encoded by LIPA.
- cholesterol + palmitoyl-CoA => cholesterol-ester-palm + CoA in the endoplasmic reticulum. HMR_3632 (EC 2.3.1.26), encoded by SOAT1. PMID 2760547, 7822296, 9242919.
- cholesterol-ester-palm + H2O => cholesterol + H+ + palmitate in the endoplasmic reticulum. HMR_3691 (EC 3.1.1.13), encoded by LIPA. PMID 11230747, 8112342.
- 7-hexadecenoyl-CoA + cholesterol => cholesterol-ester-7-hexa + CoA in the endoplasmic reticulum. Acyl Coenzyme A:Cholesterol O-Acyltransferase (EC 2.3.1.26), encoded by SOAT1.
- cholesterol-ester-7-hexa + H2O => 7-palmitoleic acid + cholesterol + H+ in the endoplasmic reticulum. Steryl-Ester Acylhydrolase (EC 3.1.1.13), encoded by LIPA.
- cholesterol + palmitoleoyl-CoA => cholesterol-ester-palmn + CoA in the endoplasmic reticulum. HMR_3634 (EC 2.3.1.26), encoded by SOAT1. PMID 2760547, 7822296, 9242919.
- cholesterol-ester-palmn + H2O => cholesterol + palmitolate in the endoplasmic reticulum. HMR_3693 (EC 3.1.1.13), encoded by LIPA. PMID 11230747, 8112342.
- cholesterol + heptadecanoyl-CoA => cholesterol-ester-hepta + CoA in the endoplasmic reticulum. Acyl Coenzyme A:Cholesterol O-Acyltransferase (EC 2.3.1.26), encoded by SOAT1.
- cholesterol-ester-hepta + H2O => cholesterol + H+ + margaric acid in the endoplasmic reticulum. Steryl-Ester Acylhydrolase (EC 3.1.1.13), encoded by LIPA.
- (10Z)-heptadecenoyl-CoA + cholesterol => cholesterol-ester-10-hepta + CoA in the endoplasmic reticulum. Acyl Coenzyme A:Cholesterol O-Acyltransferase (EC 2.3.1.26), encoded by SOAT1.
- cholesterol-ester-10-hepta + H2O => (10Z)-heptadecenoic acid + cholesterol + H+ in the endoplasmic reticulum. Steryl-Ester Acylhydrolase (EC 3.1.1.13), encoded by LIPA.
- 9-heptadecenoyl-CoA + cholesterol => cholesterol-ester-9-heptade + CoA in the endoplasmic reticulum. Acyl Coenzyme A:Cholesterol O-Acyltransferase (EC 2.3.1.26), encoded by SOAT1.
- cholesterol-ester-9-heptade + H2O => 9-heptadecylenic acid + cholesterol + H+ in the endoplasmic reticulum. Steryl-Ester Acylhydrolase (EC 3.1.1.13), encoded by LIPA.
- cholesterol + stearoyl-CoA => cholesterol-ester-stea + CoA in the endoplasmic reticulum. HMR_3638 (EC 2.3.1.26), encoded by SOAT1. PMID 2760547, 7822296, 9242919.
- cholesterol-ester-stea + H2O => cholesterol + H+ + stearate in the endoplasmic reticulum. HMR_3697 (EC 3.1.1.13), encoded by LIPA. PMID 11230747, 8112342.
- (13Z)-octadecenoyl-CoA + cholesterol => cholesterol-ester-13-octade + CoA in the endoplasmic reticulum. Acyl Coenzyme A:Cholesterol O-Acyltransferase (EC 2.3.1.26), encoded by SOAT1.
- cholesterol-ester-13-octade + H2O => (13Z)-octadecenoic acid + cholesterol + H+ in the endoplasmic reticulum. Steryl-Ester Acylhydrolase (EC 3.1.1.13), encoded by LIPA.
- cholesterol + cis-vaccenoyl-CoA => cholesterol-ester-cis-vac + CoA in the endoplasmic reticulum. Acyl Coenzyme A:Cholesterol O-Acyltransferase (EC 2.3.1.26), encoded by SOAT1.
- cholesterol-ester-cis-vac + H2O => cholesterol + cis-vaccenic acid + H+ in the endoplasmic reticulum. Steryl-Ester Acylhydrolase (EC 3.1.1.13), encoded by LIPA.
- cholesterol + oleoyl-CoA => cholesterol-ester-ol + CoA in the endoplasmic reticulum. HMR_3641 (EC 2.3.1.26), encoded by SOAT1. PMID 2760547, 7822296, 9242919.
- cholesterol-ester-ol + H2O => cholesterol + H+ + oleate in the endoplasmic reticulum. HMR_3700 (EC 3.1.1.13), encoded by LIPA. PMID 11230747, 8112342.
- (9E)-octadecenoyl-CoA + cholesterol => cholesterol-ester-9-octa + CoA in the endoplasmic reticulum. Acyl Coenzyme A:Cholesterol O-Acyltransferase (EC 2.3.1.26), encoded by SOAT1.
- cholesterol-ester-9-octa + H2O => cholesterol + elaidate + H+ in the endoplasmic reticulum. Steryl-Ester Acylhydrolase (EC 3.1.1.13), encoded by LIPA.
- (7Z)-octadecenoyl-CoA + cholesterol => cholesterol-ester-7-octade + CoA in the endoplasmic reticulum. HMR_3643 (EC 2.3.1.26), encoded by SOAT1.
- (6Z,9Z)-octadecadienoyl-CoA + cholesterol => cholesterol-ester-6,9-octa + CoA in the endoplasmic reticulum. Acyl Coenzyme A:Cholesterol O-Acyltransferase (EC 2.3.1.26), encoded by SOAT1.
- cholesterol-ester-6,9-octa + H2O => (6Z,9Z)-octadecadienoic acid + cholesterol + H+ in the endoplasmic reticulum. Steryl-Ester Acylhydrolase (EC 3.1.1.13), encoded by LIPA.
- cholesterol + nonadecanoyl-CoA => cholesterol-ester-nanode + CoA in the endoplasmic reticulum. Acyl Coenzyme A:Cholesterol O-Acyltransferase (EC 2.3.1.26), encoded by SOAT1.
- cholesterol-ester-nanode + H2O => cholesterol + H+ + nonadecylic acid in the endoplasmic reticulum. Steryl-Ester Acylhydrolase (EC 3.1.1.13), encoded by LIPA.
- cholesterol + eicosanoyl-CoA => cholesterol-ester-eico + CoA in the endoplasmic reticulum. Acyl Coenzyme A:Cholesterol O-Acyltransferase (EC 2.3.1.26), encoded by SOAT1.
- cholesterol-ester-eico + H2O => cholesterol + eicosanoate + H+ in the endoplasmic reticulum. Steryl-Ester Acylhydrolase (EC 3.1.1.13), encoded by LIPA.
- (13Z)-eicosenoyl-CoA + cholesterol => cholesterol-ester-13-eicose + CoA in the endoplasmic reticulum. Acyl Coenzyme A:Cholesterol O-Acyltransferase (EC 2.3.1.26), encoded by SOAT1.
- cholesterol-ester-13-eicose + H2O => (13Z)-eicosenoic acid + cholesterol + H+ in the endoplasmic reticulum. Steryl-Ester Acylhydrolase (EC 3.1.1.13), encoded by LIPA.
- (11Z)-eicosenoyl-CoA + cholesterol => cholesterol-ester-11-eico + CoA in the endoplasmic reticulum. Acyl Coenzyme A:Cholesterol O-Acyltransferase (EC 2.3.1.26), encoded by SOAT1.
- cholesterol-ester-11-eico + H2O => cholesterol + cis-gondoic acid in the endoplasmic reticulum. Steryl-Ester Acylhydrolase (EC 3.1.1.13), encoded by LIPA.
- 9-eicosenoyl-CoA + cholesterol => cholesterol-ester-9-eicose + CoA in the endoplasmic reticulum. Acyl Coenzyme A:Cholesterol O-Acyltransferase (EC 2.3.1.26), encoded by SOAT1.
- cholesterol-ester-9-eicose + H2O => 9-eicosenoic acid + cholesterol + H+ in the endoplasmic reticulum. Steryl-Ester Acylhydrolase (EC 3.1.1.13), encoded by LIPA.
- (8Z,11Z)-eicosadienoyl-CoA + cholesterol => cholesterol-ester-8,11-eico + CoA in the endoplasmic reticulum. Acyl Coenzyme A:Cholesterol O-Acyltransferase (EC 2.3.1.26), encoded by SOAT1.
- cholesterol-ester-8,11-eico + H2O => 8,11-eicosadienoic acid + cholesterol + H+ in the endoplasmic reticulum. Steryl-Ester Acylhydrolase (EC 3.1.1.13), encoded by LIPA.
- (5Z,8Z,11Z)-eicosatrienoyl-CoA + cholesterol => cholesterol-ester-5,8,11-eico + CoA in the endoplasmic reticulum. Acyl Coenzyme A:Cholesterol O-Acyltransferase (EC 2.3.1.26), encoded by SOAT1.
- cholesterol-ester-5,8,11-eico + H2O => cholesterol + mead acid in the endoplasmic reticulum. Steryl-Ester Acylhydrolase (EC 3.1.1.13), encoded by LIPA.
- cholesterol + heneicosanoyl-CoA => cholesterol-ester-heneico + CoA in the endoplasmic reticulum. Acyl Coenzyme A:Cholesterol O-Acyltransferase (EC 2.3.1.26), encoded by SOAT1.
- cholesterol-ester-heneico + H2O => cholesterol + H+ + henicosanoic acid in the endoplasmic reticulum. Steryl-Ester Acylhydrolase (EC 3.1.1.13), encoded by LIPA.
- cholesterol + docosanoyl-CoA => cholesterol-ester-docosa + CoA in the endoplasmic reticulum. Acyl Coenzyme A:Cholesterol O-Acyltransferase (EC 2.3.1.26), encoded by SOAT1.
- cholesterol-ester-docosa + H2O => behenic acid + cholesterol + H+ in the endoplasmic reticulum. Steryl-Ester Acylhydrolase (EC 3.1.1.13), encoded by LIPA.
- (13Z)-docosenoyl-CoA + cholesterol => cholesterol-ester-13-docose + CoA in the endoplasmic reticulum. Acyl Coenzyme A:Cholesterol O-Acyltransferase (EC 2.3.1.26), encoded by SOAT1.
- cholesterol-ester-13-docose + H2O => cholesterol + cis-erucic acid + H+ in the endoplasmic reticulum. Steryl-Ester Acylhydrolase (EC 3.1.1.13), encoded by LIPA.
- (11Z)-docosenoyl-CoA + cholesterol => cholesterol-ester-11-docose + CoA in the endoplasmic reticulum. Acyl Coenzyme A:Cholesterol O-Acyltransferase (EC 2.3.1.26), encoded by SOAT1.
- cholesterol-ester-11-docose + H2O => cholesterol + cis-cetoleic acid + H+ in the endoplasmic reticulum. Steryl-Ester Acylhydrolase (EC 3.1.1.13), encoded by LIPA.
- cholesterol + tricosanoyl-CoA => cholesterol-ester-trico + CoA in the endoplasmic reticulum. Acyl Coenzyme A:Cholesterol O-Acyltransferase (EC 2.3.1.26), encoded by SOAT1.
- cholesterol-ester-trico + H2O => cholesterol + H+ + tricosanoic acid in the endoplasmic reticulum. Steryl-Ester Acylhydrolase (EC 3.1.1.13), encoded by LIPA.
- cholesterol + tetracosanoyl-CoA => cholesterol-ester-tetraco + CoA in the endoplasmic reticulum. Acyl Coenzyme A:Cholesterol O-Acyltransferase (EC 2.3.1.26), encoded by SOAT1.
- cholesterol-ester-tetraco + H2O => cholesterol + H+ + lignocerate in the endoplasmic reticulum. Steryl-Ester Acylhydrolase (EC 3.1.1.13), encoded by LIPA.
- (15Z)-tetracosenoyl-CoA + cholesterol => cholesterol-ester-15-tetra + CoA in the endoplasmic reticulum. Acyl Coenzyme A:Cholesterol O-Acyltransferase (EC 2.3.1.26), encoded by SOAT1.
- cholesterol-ester-15-tetra + H2O => cholesterol + H+ + nervonic acid in the endoplasmic reticulum. Steryl-Ester Acylhydrolase (EC 3.1.1.13), encoded by LIPA.
- cholesterol + hexacosanoyl-CoA => cholesterol-ester-hexacosa + CoA in the endoplasmic reticulum. Acyl Coenzyme A:Cholesterol O-Acyltransferase (EC 2.3.1.26), encoded by SOAT1.
- cholesterol-ester-hexacosa + H2O => cerotic acid + cholesterol + H+ in the endoplasmic reticulum. Steryl-Ester Acylhydrolase (EC 3.1.1.13), encoded by LIPA.
- cholesterol + hexacosenoyl-CoA => cholesterol-ester-hexecose + CoA in the endoplasmic reticulum. Acyl Coenzyme A:Cholesterol O-Acyltransferase (EC 2.3.1.26), encoded by SOAT1.
- cholesterol-ester-hexecose + H2O => cholesterol + H+ + ximenic acid in the endoplasmic reticulum. Steryl-Ester Acylhydrolase (EC 3.1.1.13), encoded by LIPA.
- cholesterol + linolenoyl-CoA => cholesterol-ester-linolen + CoA in the endoplasmic reticulum. HMR_3661 (EC 2.3.1.26), encoded by SOAT1. PMID 2760547, 7822296, 9242919.
- cholesterol-ester-linolen + H2O => cholesterol + H+ + linolenate in the endoplasmic reticulum. HMR_3720 (EC 3.1.1.13), encoded by LIPA. PMID 11230747, 8112342.
- (6Z,9Z,12Z,15Z)-octadecatetraenoyl-CoA + cholesterol => cholesterol-ester-6,9,12,15-octa + CoA in the endoplasmic reticulum. Acyl Coenzyme A:Cholesterol O-Acyltransferase (EC 2.3.1.26), encoded by SOAT1.
- cholesterol-ester-6,9,12,15-octa + H2O => cholesterol + H+ + stearidonic acid in the endoplasmic reticulum. Steryl-Ester Acylhydrolase (EC 3.1.1.13), encoded by LIPA.
- (8Z,11Z,14Z,17Z)-eicosatetraenoyl-CoA + cholesterol => cholesterol-ester-8,11,14,17-eico + CoA in the endoplasmic reticulum. Acyl Coenzyme A:Cholesterol O-Acyltransferase (EC 2.3.1.26), encoded by SOAT1.
- cholesterol-ester-8,11,14,17-eico + H2O => cholesterol + H+ + omega-3-arachidonic acid in the endoplasmic reticulum. Steryl-Ester Acylhydrolase (EC 3.1.1.13), encoded by LIPA.
- (5Z,8Z,11Z,14Z,17Z)-eicosapentaenoyl-CoA + cholesterol => cholesterol-ester-5,8,11,14,17-eico + CoA in the endoplasmic reticulum. Acyl Coenzyme A:Cholesterol O-Acyltransferase (EC 2.3.1.26), encoded by SOAT1.
- cholesterol-ester-5,8,11,14,17-eico + H2O => cholesterol + EPA + H+ in the endoplasmic reticulum. Steryl-Ester Acylhydrolase (EC 3.1.1.13), encoded by LIPA.
- (7Z,10Z,13Z,16Z,19Z)-docosapentaenoyl-CoA + cholesterol => cholesterol-ester-7,10,13,16,19-docosa + CoA in the endoplasmic reticulum. Acyl Coenzyme A:Cholesterol O-Acyltransferase (EC 2.3.1.26), encoded by SOAT1.
- cholesterol-ester-7,10,13,16,19-docosa + H2O => cholesterol + DPA + H+ in the endoplasmic reticulum. Steryl-Ester Acylhydrolase (EC 3.1.1.13), encoded by LIPA.
- (9Z,12Z,15Z,18Z,21Z)-tetracosapentaenoyl-CoA + cholesterol => cholesterol-ester-9,12,15,18,21-tetra + CoA in the endoplasmic reticulum. Acyl Coenzyme A:Cholesterol O-Acyltransferase (EC 2.3.1.26), encoded by SOAT1.
- cholesterol-ester-9,12,15,18,21-tetra + H2O => (9Z,12Z,15Z,18Z,21Z)-TPA + cholesterol + H+ in the endoplasmic reticulum. Steryl-Ester Acylhydrolase (EC 3.1.1.13), encoded by LIPA.
- (6Z,9Z,12Z,15Z,18Z,21Z)-tetracosahexaenoyl-CoA + cholesterol => cholesterol-ester-6,9,12,15,18,21-tetra + CoA in the endoplasmic reticulum. Acyl Coenzyme A:Cholesterol O-Acyltransferase (EC 2.3.1.26), encoded by SOAT1.
- cholesterol-ester-6,9,12,15,18,21-tetra + H2O => (6Z,9Z,12Z,15Z,18Z,21Z)-THA + cholesterol + H+ in the endoplasmic reticulum. Steryl-Ester Acylhydrolase (EC 3.1.1.13), encoded by LIPA.
- (4Z,7Z,10Z,13Z,16Z,19Z)-docosahexaenoyl-CoA + cholesterol => cholesterol-ester-4,7,10,13,16,19-doco + CoA in the endoplasmic reticulum. Acyl Coenzyme A:Cholesterol O-Acyltransferase (EC 2.3.1.26), encoded by SOAT1.
- cholesterol-ester-4,7,10,13,16,19-doco + H2O => cholesterol + DHA + H+ in the endoplasmic reticulum. Steryl-Ester Acylhydrolase (EC 3.1.1.13), encoded by LIPA.
- (11Z,14Z,17Z)-eicosatrienoyl-CoA + cholesterol => cholesterol-ester-11,14,17-eico + CoA in the endoplasmic reticulum. Acyl Coenzyme A:Cholesterol O-Acyltransferase (EC 2.3.1.26), encoded by SOAT1.
- cholesterol-ester-11,14,17-eico + H2O => (11Z,14Z,17Z)-eicosatrienoic acid + cholesterol + H+ in the endoplasmic reticulum. Steryl-Ester Acylhydrolase (EC 3.1.1.13), encoded by LIPA.
- 13,16,19-docosatrienoyl-CoA + cholesterol => cholesterol-ester-13,16,19-doco + CoA in the endoplasmic reticulum. Acyl Coenzyme A:Cholesterol O-Acyltransferase (EC 2.3.1.26), encoded by SOAT1.
- cholesterol-ester-13,16,19-doco + H2O => 13,16,19-docosatrienoic acid + cholesterol + H+ in the endoplasmic reticulum. Steryl-Ester Acylhydrolase (EC 3.1.1.13), encoded by LIPA.
- 10,13,16,19-docosatetraenoyl-CoA + cholesterol => cholesterol-ester-10,13,16,19-docosa + CoA in the endoplasmic reticulum. HMR_3671 (EC 2.3.1.26), encoded by SOAT1.
- 12,15,18,21-tetracosatetraenoyl-CoA + cholesterol => cholesterol-ester-12,15,18,21-tetracosa + CoA in the endoplasmic reticulum. HMR_3672 (EC 2.3.1.26), encoded by SOAT1.
- cholesterol + linoleoyl-CoA => cholesterol-ester-lin + CoA in the endoplasmic reticulum. HMR_3673 (EC 2.3.1.26), encoded by SOAT1. PMID 2760547, 7822296, 9242919.
- cholesterol-ester-lin + H2O => cholesterol + H+ + linoleate in the endoplasmic reticulum. HMR_3732 (EC 3.1.1.13), encoded by LIPA. PMID 11230747, 8112342.
- cholesterol + gamma-linolenoyl-CoA => cholesterol-ester-gamma-lin + CoA in the endoplasmic reticulum. HMR_3674 (EC 2.3.1.26), encoded by SOAT1. PMID 2760547, 7822296, 9242919.
- cholesterol-ester-gamma-lin + H2O => cholesterol + gamma-linolenate + H+ in the endoplasmic reticulum. HMR_3733 (EC 3.1.1.13), encoded by LIPA. PMID 11230747, 8112342.
- cholesterol + dihomo-gamma-linolenoyl-CoA => cholesterol-ester-dihomo-gamma + CoA in the endoplasmic reticulum. Acyl Coenzyme A:Cholesterol O-Acyltransferase (EC 2.3.1.26), encoded by SOAT1.
- cholesterol-ester-dihomo-gamma + H2O => cholesterol + dihomo-gamma-linolenate + H+ in the endoplasmic reticulum. Steryl-Ester Acylhydrolase (EC 3.1.1.13), encoded by LIPA.
- arachidonyl-CoA + cholesterol => cholesterol-ester-arach + CoA in the endoplasmic reticulum. HMR_3676 (EC 2.3.1.26), encoded by SOAT1. PMID 2760547, 7822296, 9242919.
- cholesterol-ester-arach + H2O => arachidonate + cholesterol + H+ in the endoplasmic reticulum. HMR_3735 (EC 3.1.1.13), encoded by LIPA. PMID 11230747, 8112342.
- (7Z,10Z,13Z,16Z)-docosatetraenoyl-CoA + cholesterol => cholesterol-ester-7,10,13,16-docosa + CoA in the endoplasmic reticulum. Acyl Coenzyme A:Cholesterol O-Acyltransferase (EC 2.3.1.26), encoded by SOAT1.
- cholesterol-ester-7,10,13,16-docosa + H2O => adrenic acid + cholesterol + H+ in the endoplasmic reticulum. Steryl-Ester Acylhydrolase (EC 3.1.1.13), encoded by LIPA.
- (9Z,12Z,15Z,18Z)-tetracosatetraenoyl-CoA + cholesterol => cholesterol-ester-9,12,15,18-tetraco + CoA in the endoplasmic reticulum. Acyl Coenzyme A:Cholesterol O-Acyltransferase (EC 2.3.1.26), encoded by SOAT1.
- cholesterol-ester-9,12,15,18-tetraco + H2O => (9Z,12Z,15Z,18Z)-TTA + cholesterol + H+ in the endoplasmic reticulum. Steryl-Ester Acylhydrolase (EC 3.1.1.13), encoded by LIPA.
- (6Z,9Z,12Z,15Z,18Z)-tetracosapentaenoyl-CoA + cholesterol => cholesterol-ester-6,9,12,15,18-tetraco + CoA in the endoplasmic reticulum. Acyl Coenzyme A:Cholesterol O-Acyltransferase (EC 2.3.1.26), encoded by SOAT1.
- cholesterol-ester-6,9,12,15,18-tetraco + H2O => (6Z,9Z,12Z,15Z,18Z)-TPA + cholesterol + H+ in the endoplasmic reticulum. Steryl-Ester Acylhydrolase (EC 3.1.1.13), encoded by LIPA.
- (4Z,7Z,10Z,13Z,16Z)-docosapentaenoyl-CoA + cholesterol => cholesterol-ester-4,7,10,13,16-docosa + CoA in the endoplasmic reticulum. Acyl Coenzyme A:Cholesterol O-Acyltransferase (EC 2.3.1.26), encoded by SOAT1.
- cholesterol-ester-4,7,10,13,16-docosa + H2O => (4Z,7Z,10Z,13Z,16Z)-DPA + cholesterol + H+ in the endoplasmic reticulum. Steryl-Ester Acylhydrolase (EC 3.1.1.13), encoded by LIPA.
- (11Z,14Z)-eicosadienoyl-CoA + cholesterol => cholesterol-ester-11,14-eicosa + CoA in the endoplasmic reticulum. Acyl Coenzyme A:Cholesterol O-Acyltransferase (EC 2.3.1.26), encoded by SOAT1.
- cholesterol-ester-11,14-eicosa + H2O => (11Z,14Z)-eicosadienoic acid + cholesterol + H+ in the endoplasmic reticulum. Steryl-Ester Acylhydrolase (EC 3.1.1.13), encoded by LIPA.
- (13Z,16Z)-docosadienoyl-CoA + cholesterol => cholesterol-ester-13,16-docosa + CoA in the endoplasmic reticulum. Acyl Coenzyme A:Cholesterol O-Acyltransferase (EC 2.3.1.26), encoded by SOAT1.
- cholesterol-ester-13,16-docosa + H2O => (13Z,16Z)-docosadienoic acid + cholesterol + H+ in the endoplasmic reticulum. Steryl-Ester Acylhydrolase (EC 3.1.1.13), encoded by LIPA.
- 10,13,16-docosatrienoyl-CoA + cholesterol => cholesterol-ester-10,13,16-docosa + CoA in the endoplasmic reticulum. HMR_3683 (EC 2.3.1.26), encoded by SOAT1.

Genes: LIPA, SOAT1

Subsystem: Formation and hydrolysis of cholesterol esters